AGORA2 Escherichia coli P0302308 14: Purine synthesis
Organism: Escherichia coli P0302308 14
13 reactions and 12 genes.

reaction | equation | compartment | EC | gene rule | PMID
ADSL1r: adenylsuccinate lyase | N6-(1,2-Dicarboxyethyl)-AMP <=> AMP + Fumarate | cytosol | 4.3.2.2 | ECP030230814_RS06960 | -
ADSL2r: adenylosuccinate lyase | (S)-2-[5-Amino-1-(5-phospho-D-ribosyl)imidazole-4-carboxamido]succinate <=> 5-Amino-1-(5-Phospho-D-ribosyl)imidazole-4-carboxamide + Fumarate | cytosol | 4.3.2.2 | ECP030230814_RS06960 | -
AICART: Phosphoribosylaminoimidazolecarboxamide Formyltransferase | 10-Formyltetrahydrofolate + 5-Amino-1-(5-Phospho-D-ribosyl)imidazole-4-carboxamide <=> 5-Formamido-1-(5-phospho-D-ribosyl)imidazole-4-carboxamide + 5,6,7,8-Tetrahydrofolate | cytosol | 2.1.2.3 | 1116162.3.4417_12.peg | -
IMPC: IMP Cyclohydrolase | H2O + IMP <=> 5-Formamido-1-(5-phospho-D-ribosyl)imidazole-4-carboxamide | cytosol | 2.1.2.3, 3.5.4.10 | 1116162.3.4417_12.peg | -
GLUPRT: Glutamine Phosphoribosyldiphosphate Amidotransferase | L-glutamine + H2O + 5-Phospho-alpha-D-ribose 1-diphosphate => L-glutamate + Diphosphate + 5-Phospho-beta-D-ribosylamine | cytosol | 2.4.2.14 | 1116162.3.2541.peg | -
PRAGS: phosphoribosylglycinamide synthetase | ATP + Glycine + 5-Phospho-beta-D-ribosylamine => ADP + N1-(5-Phospho-D-ribosyl)glycinamide + H+ + phosphate | cytosol | 6.3.4.13 | 1116162.3.4416.peg | -
GARFTi: phosphoribosylglycinamide formyltransferase, irreversible | 10-Formyltetrahydrofolate + N1-(5-Phospho-D-ribosyl)glycinamide => N2-Formyl-N1-(5-phospho-D-ribosyl)glycinamide + H+ + 5,6,7,8-Tetrahydrofolate | cytosol | 2.1.2.2 | 1116162.3.2066_4.peg or 1116162.3.2758_3.peg | -
PRFGS: Phosphoribosylformylglycinamidine Synthase | ATP + N2-Formyl-N1-(5-phospho-D-ribosyl)glycinamide + L-glutamine + H2O => ADP + 2-(Formamido)-N1-(5-phospho-D-ribosyl)acetamidine + L-glutamate + H+ + phosphate | cytosol | 6.3.5.3 | 1116162.3.2820_5_6.peg or 1116162.3.2820_5_6.peg | -
PRAIS: phosphoribosylaminoimidazole synthase | ATP + 2-(Formamido)-N1-(5-phospho-D-ribosyl)acetamidine => ADP + 5-amino-1-(5-phospho-D-ribosyl)imidazole + 2 H+ + phosphate | cytosol | 6.3.3.1 | 1116162.3.2757_8.peg | -
AIRC4: Phosphoribosylaminoimidazole carboxylase | 5-amino-1-(5-phospho-D-ribosyl)imidazole + ATP + Bicarbonate => 5-amino-1-(5-phospho-D-ribosyl)imidazole-4-carboxylate + ADP + H+ + phosphate | cytosol | 4.1.1.21 | 1116162.3.639_9.peg | -
PRASCSi: phosphoribosylaminoimidazolesuccinocarboxamide synthase | 5-amino-1-(5-phospho-D-ribosyl)imidazole-4-carboxylate + L-aspartate + ATP => (S)-2-[5-Amino-1-(5-phospho-D-ribosyl)imidazole-4-carboxamido]succinate + ADP + H+ + phosphate | cytosol | 6.3.2.6 | 1116162.3.2732_10.peg | -
GART: GAR transformylase-T | ATP + Formate + N1-(5-Phospho-D-ribosyl)glycinamide => ADP + N2-Formyl-N1-(5-phospho-D-ribosyl)glycinamide + H+ + phosphate | cytosol | 2.1.2.- | ECP030230814_RS10480 | -
INSK: Insosine Kinase | ATP + Inosine => ADP + H+ + IMP | cytosol | 2.7.1.73 | ECP030230814_RS02765 | -